# Cardiolipin Biosynthesis CL(12:0/i-17:0/19:0/22:0) (SMP0194422, PW196114)

Organism: Homo sapiens
Category: Metabolite Pathway / Metabolic

## Description
Cardiolipin (CL) is an important component of the inner mitochondrial membrane where it constitutes about 20% of the total lipid composition. It is essential for the optimal function of numerous enzymes that are involved in mitochondrial energy metabolism (Wikipedia). Cardiolipin biosynthesis occurs mainly in the mitochondria, but there also exists an alternative synthesis route for CDP-diacylglycerol that takes place in the endoplasmic reticulum. This second route may supplement this pathway. All membrane-localized enzymes are coloured dark green in the image. First, dihydroxyacetone phosphate (or glycerone phosphate) from glycolysis is used by the cytosolic enzyme glycerol-3-phosphate dehydrogenase [NAD(+)] to synthesize sn-glycerol 3-phosphate. Second, the mitochondrial outer membrane enzyme glycerol-3-phosphate acyltransferase esterifies an acyl-group to the sn-1 position of sn-glycerol 3-phosphate to form 1-acyl-sn-glycerol 3-phosphate (lysophosphatidic acid or LPA). Third, the enzyme 1-acyl-sn-glycerol-3-phosphate acyltransferase converts LPA into phosphatidic acid (PA or 1,2-diacyl-sn-glycerol 3-phosphate) by esterifying an acyl-group to the sn-2 position of the glycerol backbone. PA is then transferred to the inner mitochondrial membrane to continue cardiolipin synthesis. Fourth, magnesium-dependent phosphatidate cytidylyltransferase catalyzes the conversion of PA into CDP-diacylglycerol. Fifth, CDP-diacylglycerol--glycerol-3-phosphate 3-phosphatidyltransferase synthesizes phosphatidylglycerophosphate (PGP). Sixth, phosphatidylglycerophosphatase and protein-tyrosine phosphatase dephosphorylates PGP to form phosphatidylglycerol (PG). Last, cardiolipin synthase catalyzes the synthesis of cardiolipin by transferring a phosphatidyl group from a second CDP-diacylglycerol to PG. It requires a divalent metal cation cofactor.

## References
PMID 16678169, PMID 21173190, PMID 22409430, PMID 16460752, PMID 24549054, PMID 7772607, PMID 14702039, PMID 17974005